Urea cycle in Helicobacter pylori CPY3281
Subsystem of AGORA2 Helicobacter pylori CPY3281, a genome-scale metabolic model of Helicobacter pylori CPY3281, version 2.01. It holds 5 reactions and 7 genes.
Reactions are grouped by the subsystem they have in other AGORA2 strains.

reaction | equation | compartment | EC | gene rule | PMID
ARGN: Arginase | L-arginine + H2O -> Ornithine + Urea | cytoplasm | 3.5.3.1 | WP_000604384.1 or DV60_RS09870 | -
GLYAMDTRc: Glycine Amidinotransferase, Cytosolic | L-arginine + Glycine <-> guanidinoacetic acid + Ornithine | cytoplasm | 2.1.4.1 | WP_001155141.1 or DV60_RS10100 | -
ORNDC: Ornithine Decarboxylase | H+ + Ornithine -> CO2 + Putrescine | cytoplasm | 4.1.1.17 | DV60_RS04175 or WP_000483586.1 | -
SPMS: Spermidine Synthase | S-Adenosylmethioninamine + Putrescine -> 5-Methylthioadenosine + H+ + Spermidine | cytoplasm | 2.5.1.16 | DV60_RS07195 | -
G5SADs: L-Glutamate 5-Semialdehyde Dehydratase (Spontaneous) | L-Glutamate 5-semialdehyde -> 1-Pyrroline-5-carboxylate + H2O + H+ | cytoplasm | - | - | -

Genes: WP_000604384.1, DV60_RS09870, WP_001155141.1, DV60_RS10100, DV60_RS04175, WP_000483586.1, DV60_RS07195